A KEGG organism pathway
Organism: Aeromonas hydrophila subsp. hydrophila ATCC 7966 (Prokaryotes > Bacteria > other Gammaproteobacteria > Aeromonas)
Derived from the reference map by orthology, which does not show that the pathway is active here.

## Reaction sequence 1
1) L-Glutamate => gamma-L-Glutamyl-L-cysteine. ATP + L-Glutamate + L-Cysteine <=> ADP + Orthophosphate + gamma-L-Glutamyl-L-cysteine (R00894, EC 6.3.2.2). Catalysed by glutamate---cysteine ligase: gshA (AHA_0720).
2) gamma-L-Glutamyl-L-cysteine => Glutathione. ATP + gamma-L-Glutamyl-L-cysteine + Glycine <=> ADP + Orthophosphate + Glutathione (R00497, EC 6.3.2.3). Catalysed by glutathione synthase: gshB (AHA_3128).

## Further reactions
  NADPH + Glutathione disulfide => NADP+ + Glutathione. 2 Glutathione + NADP+ <=> Glutathione disulfide + NADPH + H+ (R00115, EC 1.8.1.7). Catalysed by glutathione reductase (NADPH): gor (AHA_0019).
  Glutathione => Glutathione disulfide. Hydrogen peroxide + 2 Glutathione <=> Glutathione disulfide + 2 H2O (R00274, EC 1.11.1.9). Catalysed by glutathione peroxidase: AHA_0644, AHA_2406.
  Glutathione => Cys-Gly + L-Glutamate. Glutathione + H2O <=> Cys-Gly + L-Glutamate (R00494, EC 3.4.19.13). Catalysed by gamma-glutamyltranspeptidase / glutathione hydrolase: AHA_3049.
  Cys-Gly => Glycine + L-Cysteine. Cys-Gly + H2O <=> L-Cysteine + Glycine (R00899, EC 3.4.11.1, 3.4.11.2, 3.4.11.23, 3.4.13.-). Catalysed by leucyl aminopeptidase: pepA (AHA_3700), AHA_2386; aminopeptidase N: pepN (AHA_2290); dipeptidase D: pepD (AHA_3426); PepB aminopeptidase: pepB (AHA_1753), AHA_1754.
  Glutathione + L-Amino acid => (5-L-Glutamyl)-L-amino acid + Cys-Gly. Glutathione + L-Amino acid <=> Cys-Gly + (5-L-Glutamyl)-L-amino acid (R01262, EC 2.3.2.2). Catalysed by gamma-glutamyltranspeptidase / glutathione hydrolase: AHA_3049.
  RX + Glutathione => R-S-Glutathione. RX + Glutathione <=> Halide + R-S-Glutathione (R03522, EC 2.5.1.18). Catalysed by glutathione S-transferase: AHA_1409, AHA_0505, AHA_2226, AHA_2231, AHA_2308, AHA_2659, AHA_1214.
  R-S-Glutathione => R-S-Cysteinylglycine + L-Glutamate. R-S-Glutathione + H2O <=> R-S-Cysteinylglycine + L-Glutamate (R03916, EC 2.3.2.2). Catalysed by gamma-glutamyltranspeptidase / glutathione hydrolase: AHA_3049.
  R-S-Cysteinylglycine => S-Substituted L-cysteine + Glycine. R-S-Cysteinylglycine + H2O <=> S-Substituted L-cysteine + Glycine (R04951, EC 3.4.11.1, 3.4.11.2, 3.4.11.23, 3.4.13.-). Catalysed by leucyl aminopeptidase: pepA, AHA_2386; aminopeptidase N: pepN; dipeptidase D: pepD; PepB aminopeptidase: pepB, AHA_1754.
  Glutathione => Glutathione disulfide. 2 Glutathione + ROOH <=> Glutathione disulfide + H2O + ROH (R12578, EC 1.11.1.27). Catalysed by glutaredoxin/glutathione-dependent peroxiredoxin: AHA_1268.
  NADP+ => NADPH. Isocitrate + NADP+ <=> 2-Oxoglutarate + CO2 + NADPH + H+ (R00267, EC 1.1.1.42). Catalysed by isocitrate dehydrogenase: icd (AHA_1436).
  L-Ornithine => Putrescine. L-Ornithine <=> Putrescine + CO2 (R00670, EC 4.1.1.17). Catalysed by ornithine decarboxylase: AHA_1270.
  Putrescine => Spermidine. S-Adenosylmethioninamine + Putrescine <=> 5'-Methylthioadenosine + Spermidine (R01920, EC 2.5.1.16). Catalysed by spermidine synthase: AHA_0280.
  Cadaverine => Aminopropylcadaverine. S-Adenosylmethioninamine + Cadaverine <=> 5'-Methylthioadenosine + Aminopropylcadaverine (R08359, EC 2.5.1.16). Catalysed by spermidine synthase: AHA_0280.

This pathway is Glutathione metabolism - Aeromonas hydrophila subsp. hydrophila ATCC 7966.
KEGG pathway aha00480
Class: Metabolism > Metabolism of other amino acids

## Modules complete in this genome
  Glutathione biosynthesis, glutamate => glutathione (M00118)
